One subsystem of Path2Models BMID000000142221, a genome-scale metabolic model of Corynebacterium pseudotuberculosis (strain 1002): 1 reaction and 1 gene.
The model assigns no subsystems; reactions are grouped by the KEGG pathway of their KEGG reaction, so a group may be only a fragment of its pathway. Arrows are two-way because the pipeline did not curate directions.

reaction | equation | compartment | EC | gene rule | PMID
delta2-isopentenyl-diphosphate:tRNA isopentenyltransferase | Dimethylallyl diphosphate + polynucleotide <-> diphosphate(3-) + tRNA containing 6-isopentenyladenosine | intracellular | 2.5.1.75, 2.5.1.8 | Cp1002_1240 | -

Subsystem: Zeatin biosynthesis